One subsystem of C_acetobutylicum (DriesClose/Validation-PaRMMoSaHN), a genome-scale metabolic model of an organism or community that the file does not name: 4 reactions and 1 gene.

reaction | equation | compartment | EC | gene rule | PMID
L-Leucine:2-oxoglutarate aminotransferase | 2-Oxoglutarate + L-Leucine <-> L-Glutamate + 4MOP | cytosol | 2.6.1.42 | BCPNCO_07695 | -
L-Valine:2-oxoglutarate aminotransferase | 2-Oxoglutarate + L-Valine <-> L-Glutamate + 3-Methyl-2-oxobutanoate | cytosol | 2.6.1.42 | BCPNCO_07695 | -
L-Isoleucine:2-oxoglutarate aminotransferase | 2-Oxoglutarate + L-Isoleucine <-> L-Glutamate + 3MOP | cytosol | 2.6.1.42 | BCPNCO_07695 | -
2-oxobutanoate:ferredoxin 2-oxidoreductase (CoA-propionylating) | CoA + 2-Oxobutyrate + 2 Oxidizedferredoxin -> H+ + CO2 + Propionyl-CoA + 2 Reducedferredoxin | cytosol | 1.2.7.1, 1.2.7.2 | - | -

Subsystem: L-leucine degradation V (oxidative Stickland reaction)